One subsystem of candida_albicans (mohammadmirhakkak/Candida-albicans-microbiome-interaction), a genome-scale metabolic model of Candida albicans: 18 reactions and 4 genes.
The model file names no subsystems; reactions are grouped by the subsystem or pathway that their identifiers have in BiGG, VMH, KEGG or MetaCyc, so a group may be only a fragment of its pathway.

1. rxn04728
   NADH + oxygen + 1-naphthoate ⇌ NAD(+) + cis-1,2-Dihydroxy-1,2-dihydro-8-carboxynaphthalene  (cytosol)

2. naphthalene,NADH:oxygen oxidoreductase (1,2-hydroxylating)
   NADH + oxygen + 2-Hydroxymethylnaphthalene ⇌ NAD(+) + cis-1,2-Dihydroxy-1,2-dihydro-7-hydroxymethylnaphthalene  (cytosol)

3. salicylaldehyde:NAD+ oxidoreductase
   H2O + NAD(+) + salicylaldehyde ⇌ NADH + salicylate  (cytosol)

4. rxn04734
   1,3-Benzenedicarboxylic acid, 2-hydroxy- ⇌ CO2 + salicylate  (cytosol)
   Genes: ARO10

5. cis-1,2-dihydronaphthalene-1,2-diol:NAD+ 1,2-oxidoreductase
   NAD(+) + cis-1,2-Dihydroxy-1,2-dihydro-7-hydroxymethylnaphthalene ⇌ NADH + 1,2-Dihydroxy-7-hydroxymethylnaphthalene  (cytosol)

6. rxn04741
   oxygen + 1,2-Dihydroxy-7-hydroxymethylnaphthalene ⇌ 2-Hydroxy-7-hydroxymethylchromene-2-carboxylate  (cytosol)

7. rxn04742
   2-Hydroxy-7-hydroxymethylchromene-2-carboxylate ⇌ 2-Hydroxy-4-hydroxymethylbenzalpyruvate  (cytosol)

8. rxn04743
   H2O + 2-Hydroxy-4-hydroxymethylbenzalpyruvate ⇌ pyruvate + 2-Hydroxy-4-hydroxymethyl-benzaldehyde  (cytosol)
   Genes: ACO2

9. rxn04732
   H2O + 2-Hydroxy-3-carboxybenzalpyruvate ⇌ pyruvate + 2-Hydroxyisophthalaldehydic acid  (cytosol)
   Genes: ACO2

10. (3E)-4-(2-hydroxyphenyl)-2-oxobut-3-enoate hydro-lyase
   pyruvate + salicylaldehyde ⇌ H2O + trans-O-hydroxybenzylidenepyruvate  (cytosol)

11. 2-hydroxy-2H-chromene-2-carboxylate---(3E)-4-(2-hydroxyphenyl)-2-oxobut-3-enoate isomerase
   trans-O-hydroxybenzylidenepyruvate ⇌ 2-hydroxychromene-2-carboxylate  (cytosol)

12. naphthalene-1,2-diol:oxygen oxidoreductase
   oxygen + naphthalene-1,2-diol ⇌ 2-hydroxychromene-2-carboxylate  (cytosol)

13. rxn04733
   H2O + oxygen + 2-Hydroxyisophthalaldehydic acid ⇌ H2O2 + 1,3-Benzenedicarboxylic acid, 2-hydroxy-  (cytosol)

14. rxn04729
   cis-1,2-Dihydroxy-1,2-dihydro-8-carboxynaphthalene ⇌ 1,2-Dihydroxy-8-carboxynaphthalene  (cytosol)
   Genes: SOU2

15. rxn04730
   oxygen + 1,2-Dihydroxy-8-carboxynaphthalene ⇌ 2-Carboxy-2-hydroxy-8-carboxychromene  (cytosol)

16. rxn04731
   2-Carboxy-2-hydroxy-8-carboxychromene ⇌ 2-Hydroxy-3-carboxybenzalpyruvate  (cytosol)

17. alcohol:NAD+ oxidoreductase
   NADH + 1-naphthaldehyde → NAD(+) + 1-Hydroxymethylnaphthalene  (cytosol)
   Genes: ADH2

18. alcohol:NAD+ oxidoreductase
   NADH + 2-Naphthaldehyde → NAD(+) + 2-Hydroxymethylnaphthalene  (cytosol)
   Genes: ADH2

Subsystem: Naphthalene degradation